NAD Biosynthesis in Saccharomyces cerevisiae S288C
Subsystem of Sc_iND750 (matthiaskoenig/cyfluxviz-toolbox), a genome-scale metabolic model of Saccharomyces cerevisiae S288C. It holds 19 reactions and 9 genes.

1. NAD kinase (NADK), EC 2.7.1.23
   ATP + NAD+ → ADP + H + NADP+  (cytosol)
   Genes: UTR1 [YJR049C] or YEF1 [YEL041W] or POS5 [YPL188W]

2. NAD kinase mitochondrial (NADKm), EC 2.7.1.23
   ATP + NAD+ → ADP + H + NADP+  (mitochondria)
   Genes: UTR1 [YJR049C] or POS5 [YPL188W] or YEF1 [YEL041W]

3. NAD nucleosidase (NADN), EC 3.2.2.5
   H2O + NAD+ → ADPribose + H + Nicotinamide  (cytosol)

4. nicotinamidase reversible (NNAMr), EC 3.5.1.19
   H2O + Nicotinamide ⇌ Nicotinate + Ammonium  (cytosol)
   Genes: PNC1 [YGL037C]

5. NAPRTase (NAPRT), EC 2.4.2.11
   H + Nicotinate + 5 Phospho alpha D ribose 1 diphosphate → Nicotinate D ribonucleotide + Diphosphate  (cytosol)
   Genes: NPT1 [YOR209C]

6. nicotinate nucleotide adenylyltransferase (NNAT), EC 2.7.7.18
   ATP + H + Nicotinate D ribonucleotide → Deamino NAD + Diphosphate  (cytosol)
   Genes: NMA1 [YLR328W]

7. NAD synthase nh3 (NADS1), EC 6.3.1.5
   ATP + Deamino NAD + Ammonium → AMP + H + NAD+ + Diphosphate  (cytosol)
   Genes: QNS1 [YHR074W]

8. NAD nucleosidase mitochondrial (NADNm), EC 3.2.2.5
   H2O + NAD+ → ADPribose + H + Nicotinamide  (mitochondria)

9. nicotinamidase reversible mitochondrial (NNAMrm), EC 3.5.1.19
   H2O + Nicotinamide ⇌ Nicotinate + Ammonium  (mitochondria)
   Genes: PNC1 [YGL037C]

10. NAPRTase mitochondrial (NAPRTm), EC 2.4.2.11
   H + Nicotinate + 5 Phospho alpha D ribose 1 diphosphate → Nicotinate D ribonucleotide + Diphosphate  (mitochondria)
   Genes: NPT1 [YOR209C]

11. nicotinate nucleotide adenylyltransferase mitochondrial (NNATm), EC 2.7.7.18
   ATP + H + Nicotinate D ribonucleotide → Deamino NAD + Diphosphate  (mitochondria)
   Genes: NMA1 [YLR328W]

12. NAD synthase nh3 mitochondrial (NADS1m), EC 6.3.1.5
   ATP + Deamino NAD + Ammonium → AMP + H + NAD+ + Diphosphate  (mitochondria)
   Genes: QNS1 [YHR074W]

13. NADP phosphatase (NADPPPS), EC 3.1.3.-, 3.1.3.1, 3.1.3.2
   H2O + NADP+ → NAD+ + Phosphate  (cytosol)

14. NADP phosphatase (NADPPPSm), EC 3.1.3.-, 3.1.3.1, 3.1.3.2
   H2O + NADP+ → NAD+ + Phosphate  (mitochondria)

15. nicotinamide nucleotide adenylyltransferase mitochondrial (NMNATm), EC 2.7.7.1
   ATP + H + NMN → NAD+ + Diphosphate  (mitochondria)
   Genes: NMA1 [YLR328W]

16. nicotinate nucleotide diphosphorylase carboxylating (NNDPR), EC 2.4.2.19
   2 H + 5 Phospho alpha D ribose 1 diphosphate + Quinolinate → CO2 + Nicotinate D ribonucleotide + Diphosphate  (cytosol)
   Genes: BNA6 [YFR047C]

17. nicotinate nucleotide diphosphorylase carboxylating mitochondrial (NNDPRm), EC 2.4.2.19
   2 H + 5 Phospho alpha D ribose 1 diphosphate + Quinolinate → CO2 + Nicotinate D ribonucleotide + Diphosphate  (mitochondria)
   Genes: BNA6 [YFR047C]

18. purine nucleoside phosphorylase Adenosine mitochondrial (PUNP1m), EC 2.4.2.1
   Adenosine + Phosphate ⇌ Adenine + alpha D Ribose 1 phosphate  (mitochondria)
   Genes: PNP1 [YLR209C]

19. purine nucleoside phosphorylase Guanosine mitochondrial (PUNP3m), EC 2.4.2.1
   Guanosine + Phosphate ⇌ Guanine + alpha D Ribose 1 phosphate  (mitochondria)
   Genes: PNP1 [YLR209C]